# Cardiolipin Biosynthesis CL(i-12:0/i-17:0/21:0/i-24:0) (SMP0455465)

Organism: Homo sapiens
Category: Metabolite Pathway / Metabolic

## Description
Cardiolipin (CL) is an important component of the inner mitochondrial membrane where it constitutes about 20% of the total lipid composition. It is essential for the optimal function of numerous enzymes that are involved in mitochondrial energy metabolism (Wikipedia). Cardiolipin biosynthesis occurs mainly in the mitochondria, but there also exists an alternative synthesis route for CDP-diacylglycerol that takes place in the endoplasmic reticulum. This second route may supplement this pathway. All membrane-localized enzymes are coloured dark green in the image. First, dihydroxyacetone phosphate (or glycerone phosphate) from glycolysis is used by the cytosolic enzyme glycerol-3-phosphate dehydrogenase [NAD(+)] to synthesize sn-glycerol 3-phosphate. Second, the mitochondrial outer membrane enzyme glycerol-3-phosphate acyltransferase esterifies an acyl-group to the sn-1 position of sn-glycerol 3-phosphate to form 1-acyl-sn-glycerol 3-phosphate (lysophosphatidic acid or LPA). Third, the enzyme 1-acyl-sn-glycerol-3-phosphate acyltransferase converts LPA into phosphatidic acid (PA or 1,2-diacyl-sn-glycerol 3-phosphate) by esterifying an acyl-group to the sn-2 position of the glycerol backbone. PA is then transferred to the inner mitochondrial membrane to continue cardiolipin synthesis. Fourth, magnesium-dependent phosphatidate cytidylyltransferase catalyzes the conversion of PA into CDP-diacylglycerol. Fifth, CDP-diacylglycerol--glycerol-3-phosphate 3-phosphatidyltransferase synthesizes phosphatidylglycerophosphate (PGP). Sixth, phosphatidylglycerophosphatase and protein-tyrosine phosphatase dephosphorylates PGP to form phosphatidylglycerol (PG). Last, cardiolipin synthase catalyzes the synthesis of cardiolipin by transferring a phosphatidyl group from a second CDP-diacylglycerol to PG. It requires a divalent metal cation cofactor.

## Reactions among these elements
1. Dihydroxyacetone phosphate + NADH => Glycerol 3-phosphate + NAD; catalysed by Glycerol-3-phosphate dehydrogenase [NAD(+)], cytoplasmic (GPD1)
2. Isododecanoyl-CoA + Glycerol 3-phosphate => Coenzyme A + LysoPA(i-12:0/0:0); catalysed by Glycerol-3-phosphate acyltransferase (GPAM)
3. LysoPA(i-12:0/0:0) + Isoheptadecanoyl-CoA => PA(i-12:0/i-17:0) + Coenzyme A; catalysed by 1-Acyl-sn-glycerol-3-phosphate acyltransferase epsilon (AGPAT5)
4. Cytidine triphosphate + PA(i-12:0/i-17:0) => Pyrophosphate + CDP-DG(i-12:0/i-17:0); catalysed by Phosphatidate cytidylyltransferase 2 (CDS2)
5. CDP-DG(i-12:0/i-17:0) + Glycerol 3-phosphate => PGP(i-12:0/i-17:0) + Cytidine monophosphate; catalysed by CDP-diacylglycerol--glycerol-3-phosphate 3-phosphatidyltransferase, mitochondrial (PGS1)

## Proteins
Glycerol-3-phosphate dehydrogenase [NAD(+)], cytoplasmic (GPD1, P21695); 1-Acyl-sn-glycerol-3-phosphate acyltransferase epsilon (AGPAT5, Q9NUQ2); Phosphatidate cytidylyltransferase 2 (CDS2, O95674); CDP-diacylglycerol--glycerol-3-phosphate 3-phosphatidyltransferase, mitochondrial (PGS1, Q32NB8); Phosphatidylglycerophosphatase and protein-tyrosine phosphatase 1 (PTPMT1, Q8WUK0); Cardiolipin synthase (CRLS1, Q9UJA2); Glycerol-3-phosphate acyltransferase

## Genes in the diagram
GPAM

## Metabolites
CDP-DG(i-12:0/i-17:0); Coenzyme A; Cytidine monophosphate; Cytidine triphosphate; Dihydroxyacetone phosphate; Glycerol 3-phosphate; Hydrogen Ion; Isododecanoyl-CoA; Isoheptadecanoyl-CoA; LysoPA(i-12:0/0:0); NAD; NADH; PA(i-12:0/i-17:0); PG(16:0/16:0); PGP(i-12:0/i-17:0); Phosphate; Pyrophosphate; Water

## References
PMID 16678169, PMID 21173190, PMID 22409430, PMID 16460752, PMID 24549054, PMID 7772607, PMID 14702039, PMID 17974005